One subsystem of 293387.0 (lanl/friendlyNets), a genome-scale metabolic model of Bacillus altitudinis: 25 reactions and 39 genes.
The model file names no subsystems; reactions are grouped by the subsystem or pathway that their identifiers have in BiGG, VMH, KEGG or MetaCyc, so a group may be only a fragment of its pathway.

reaction | equation | compartment | EC | gene rule | PMID
N-Methylimidazolidine-2,4-dione amidohydrolase (ATP-hydrolysing) | N-Methylhydantoin + 2 H2O + ATP -> N-Carbamoylsarcosine + ADP + Phosphate + 2 H+ | cytosol | 3.5.2.14 | WP_046342601.1 or WP_213406394.1 | -
Proline dehydrogenase | FAD + L-Proline <-> 1-Pyrroline-5-carboxylate + FADH2 | cytosol | 1.5.99.8 | ID12_RS06730 | -
L-Proline:NADP+ 5-oxidoreductase | NADP + L-Proline <-> NADPH + 2 H+ + 1-Pyrroline-5-carboxylate | cytosol | 1.5.1.2 | WP_039963379.1 or WP_039964044.1 or WP_019743319.1 or proC | -
L-Proline:NAD+ 5-oxidoreductase | NAD + L-Proline <-> NADH + 2 H+ + 1-Pyrroline-5-carboxylate | cytosol | 1.5.1.2 | WP_039963379.1 or WP_019743319.1 or proC | -
N2-Acetyl-L-ornithine:2-oxoglutarate aminotransferase | 2-Oxoglutarate + N-Acetylornithine <-> 2-Acetamido-5-oxopentanoate + L-Glutamate | cytosol | 2.6.1.11 | WP_250026579.1 | -
ATP:L-glutamate 5-phosphotransferase | ATP + L-Glutamate -> L-Glutamyl 5-phosphate + ADP | cytosol | 2.7.2.11 | WP_065461559.1 or WP_017359466.1 | -
L-glutamate-5-semialdehyde:NADP+ 5-oxidoreductase (phosphorylating) | NADPH + H+ + L-Glutamyl 5-phosphate -> L-Glutamate5-semialdehyde + NADP + Phosphate | cytosol | 1.2.1.41 | WP_041092839.1 or WP_017359123.1 | -
L-Ornithine:2-oxo-acid aminotransferase | 2-Oxoglutarate + Ornithine <-> L-Glutamate + L-Glutamate5-semialdehyde | cytosol | 2.6.1.13 | ID12_RS01580 | -
Acetyl-CoA:L-glutamate N-acetyltransferase | Acetyl-CoA + L-Glutamate -> N-Acetyl-L-glutamate + CoA + H+ | cytosol | 2.3.1.1 | argJ or WP_148780159.1 or WP_270109755.1 or WP_017360203.1 or WP_235690807.1 or ID12_RS11335 or WP_035704176.1 or WP_035701109.1 or ID12_RS13255 or WP_268357737.1 or WP_017360024.1 or ID12_RS13760 | -
N2-Acetyl-L-ornithine:L-glutamate N-acetyltransferase | N-Acetylornithine + L-Glutamate <-> Ornithine + N-Acetyl-L-glutamate | cytosol | 2.3.1.35 | argJ | -
Carbamoyl-phosphate:L-ornithine carbamoyltransferase | Ornithine + Carbamoylphosphate -> Phosphate + H+ + Citrulline | cytosol | 2.1.3.3 | WP_008348520.1 | -
ATP:N-acetyl-L-glutamate 5-phosphotransferase | ATP + N-Acetyl-L-glutamate <-> n-acetylglutamyl-phosphate + ADP | cytosol | 2.7.2.8 | WP_008348528.1 | -
N-acetyl-L-glutamate-5-semialdehyde:NADP+ 5-oxidoreductase (phosphrylating) | NADPH + H+ + n-acetylglutamyl-phosphate -> NADP + Phosphate + 2-Acetamido-5-oxopentanoate | cytosol | 1.2.1.38 | WP_205687770.1 | -
L-Glutamate 5-semialdehyde:NAD+ oxidoreductase | H2O + NAD + L-Glutamate5-semialdehyde -> NADH + L-Glutamate + 2 H+ | cytosol | 1.2.1.88, 1.5.1.12 | WP_072367505.1 | -
L-glutamate 5-semialdehyde dehydratase (spontaneous) | L-Glutamate5-semialdehyde -> H2O + H+ + 1-Pyrroline-5-carboxylate | cytosol | - | - | -
4-Guanidinobutanamide amidohydrolase | 4-Guanidinobutanamide + H2O -> 4-Guanidinobutanoate + NH3 | cytosol | 3.5.1.4 | WP_270109616.1 | -
L-arginine carboxy-lyase (agmatine-forming) | L-Arginine + H+ -> Agmatine + CO2 | cytosol | 4.1.1.19 | WP_144684346.1 | -
Agmatine amidinohydrolase | H2O + Agmatine -> Urea + Putrescine | cytosol | 3.5.3.11 | WP_008343514.1 | -
L-Arginine amidinohydrolase | H2O + L-Arginine -> Urea + Ornithine | cytosol | 3.5.3.1 | WP_039170230.1 | -
4-Aminobutyraldehyde:NAD+ oxidoreductase | 4-Aminobutanal + H2O + NADP -> NADPH + 2 H+ + GABA | cytosol | 1.2.1.3 | WP_270110591.1 or WP_035391854.1 or ID12_RS14270 | -
4-aminobutanal:NAD+ 1-oxidoreductase | H2O + NAD + 4-Aminobutanal -> NADH + 2 H+ + GABA | cytosol | 1.2.1.-, 1.2.1.19, 1.2.1.3 | WP_270110591.1 or WP_035391854.1 or ID12_RS14270 | -
trans-4-Hydroxy-L-proline:NADP+ 5-oxidoreductase | trans-4-Hydroxy-L-proline + NADP <-> 3-Hydroxy-L-1-pyrroline-5-carboxylate + NADPH + 2 H+ | cytosol | 1.5.1.2 | WP_039963379.1 | -
trans-4-Hydroxy-L-proline:NAD+ 5-oxidoreductase | NAD + trans-4-Hydroxy-L-proline <-> NADH + 2 H+ + 3-Hydroxy-L-1-pyrroline-5-carboxylate | cytosol | 1.5.1.2 | WP_039963379.1 | -
Urea-1-carboxylate amidohydrolase | Allophanate + H2O + 3 H+ -> 2 CO2 + 2 NH3 | cytosol | 3.5.1.54 | WP_098680865.1 and WP_191219159.1 | -
L-Arginine,NADPH:oxygen oxidoreductase (N-(omega)-hydroxyarginine-forming) | NADPH + O2 + L-Arginine + H+ -> H2O + NADP + N-(omega)-Hydroxyarginine | cytosol | 1.14.13.39 | WP_048002729.1 | -

Genes: WP_065461559.1, WP_017359466.1, argJ, WP_148780159.1, WP_270109755.1, WP_017360203.1, WP_235690807.1, ID12_RS11335, WP_035704176.1, WP_035701109.1, ID12_RS13255, WP_268357737.1, WP_017360024.1, ID12_RS13760, WP_046342601.1, WP_213406394.1, ID12_RS06730, WP_250026579.1, WP_270109616.1, WP_144684346.1, WP_008348528.1, WP_039170230.1, WP_039963379.1, WP_039964044.1, WP_019743319.1, proC, WP_008343514.1, WP_270110591.1, WP_035391854.1, ID12_RS14270, WP_041092839.1, WP_017359123.1, ID12_RS01580, WP_205687770.1, WP_072367505.1, WP_098680865.1, WP_191219159.1, WP_008348520.1, WP_048002729.1

Subsystem: Arginine and proline metabolism